Benzoate degradation - Helicobacter pylori oki673
KEGG pathway hpyg00362
Organism: Helicobacter pylori oki673 (Prokaryotes > Bacteria > Campylobacterota > Helicobacter)
The steps and any description are KEGG's general ones. This genome's genes are matched to them by orthology.
Only part of this genome's gene assignments is listed here.
Class: Metabolism > Xenobiotics biodegradation and metabolism

## Reactions
2-Hydroxymuconate <=> gamma-Oxalocrotonate (R03966, EC 5.3.2.6). Catalysed by 4-oxalocrotonate tautomerase: HPOKI673_04680.
Acetoacetyl-CoA => Acetyl-CoA. 2 Acetyl-CoA <=> CoA + Acetoacetyl-CoA (R00238, EC 2.3.1.9). Catalysed by acetyl-CoA C-acetyltransferase: HPOKI673_03490.
